Exchange/demand reaction in Acinetobacter sp RUH2624
Subsystem of AGORA2 Acinetobacter sp RUH2624, a genome-scale metabolic model of Acinetobacter sp RUH2624, version 2.01. It holds 141 reactions and 106 genes.

1. Demand for ATP, Cytosolic
   ATP + Water -> ADP + proton + hydrogenphosphate  (cytosol)
   MetaNetX MNXR892

2. DNA replication
   -> DNA replication  (cytosol)
   Genes: HMPREF0014_RS20155 and unknown gene and (HMPREF0014_RS16690 or HMPREF0014_RS12910) and unknown gene and HMPREF0014_RS07130 and HMPREF0014_RS21085 and unknown gene and HMPREF0014_RS10530 and HMPREF0014_RS21090 and HMPREF0014_RS07255 and HMPREF0014_RS20505 and HMPREF0014_RS24225 and unknown gene and HMPREF0014_RS07065 and HMPREF0014_RS23435 and HMPREF0014_RS22660 and HMPREF0014_RS07075 and HMPREF0014_RS11040 and (HMPREF0014_RS20840 or HMPREF0014_RS13945) and HMPREF0014_RS21075 and unknown gene and HMPREF0014_RS07135 and HMPREF0014_RS23055

3. Protein biosynthesis
   -> Protein biosynthesis  (cytosol)
   Genes: HMPREF0014_RS17790 and HMPREF0014_RS22185 and HMPREF0014_RS19005 and HMPREF0014_RS19060 and HMPREF0014_RS23005 and HMPREF0014_RS22220 and HMPREF0014_RS22245 and HMPREF0014_RS21925 and HMPREF0014_RS07380 and HMPREF0014_RS17780 and HMPREF0014_RS09195 and HMPREF0014_RS22250 and HMPREF0014_RS08705 and HMPREF0014_RS21025 and HMPREF0014_RS18985 and HMPREF0014_RS18640 and HMPREF0014_RS11230 and HMPREF0014_RS23475 and HMPREF0014_RS15130 and HMPREF0014_RS19500 and HMPREF0014_RS18935 and HMPREF0014_RS19275 and HMPREF0014_RS18960 and HMPREF0014_RS18950 and HMPREF0014_RS17425 and HMPREF0014_RS19070 and HMPREF0014_RS19280 and HMPREF0014_RS17785 and HMPREF0014_RS19045 and HMPREF0014_RS15530 and HMPREF0014_RS19035 and HMPREF0014_RS19485 and HMPREF0014_RS18635 and HMPREF0014_RS18955 and HMPREF0014_RS18990 and HMPREF0014_RS19055 and HMPREF0014_RS07385 and HMPREF0014_RS19000 and (HMPREF0014_RS15845 or HMPREF0014_RS23325) and HMPREF0014_RS17485 and HMPREF0014_RS08090 and HMPREF0014_RS14605 and HMPREF0014_RS07155 and HMPREF0014_RS18970 and HMPREF0014_RS23010 and unknown gene and HMPREF0014_RS19715 and HMPREF0014_RS06970 and HMPREF0014_RS19065 and HMPREF0014_RS17405 and HMPREF0014_RS21310 and HMPREF0014_RS22735 and HMPREF0014_RS18975 and HMPREF0014_RS19010 and HMPREF0014_RS19040 and HMPREF0014_RS18980 and HMPREF0014_RS22275 and HMPREF0014_RS21095 and HMPREF0014_RS19050 and HMPREF0014_RS18340 and HMPREF0014_RS20990 and HMPREF0014_RS14610 and HMPREF0014_RS17420 and HMPREF0014_RS19030 and HMPREF0014_RS19025 and HMPREF0014_RS22650 and HMPREF0014_RS17280 and HMPREF0014_RS18995 and HMPREF0014_RS23855 and HMPREF0014_RS19020 and unknown gene and HMPREF0014_RS22225 and HMPREF0014_RS19015 and HMPREF0014_RS18945 and HMPREF0014_RS14600 and HMPREF0014_RS23850 and HMPREF0014_RS23845

4. RNA transcription
   -> RNA transcription  (cytosol)
   Genes: HMPREF0014_RS23840 and HMPREF0014_RS23835 and HMPREF0014_RS15615 and unknown gene and HMPREF0014_RS18940 and HMPREF0014_RS23600 and HMPREF0014_RS18500 and HMPREF0014_RS16315 and unknown gene and HMPREF0014_RS19490 and unknown gene and HMPREF0014_RS21100 and HMPREF0014_RS17355

Boundary reactions, cytosol, leaves the system: 4-Hydroxy-benzyl alcohol; 5-deoxyribose; 5-Methylthio-D-ribose.

Boundary reactions, extracellular space, both ways: meso-2,6-Diaminoheptanedioate; 2-Hydroxyphenylacetate; 4-Aminobutanoate; 7-Aminoclonazepam; L-cysteate(1-); Acetate; Acetoacetate; Acetaldehyde; N-acetyl-D-glucosamine; Adenine; Adenosylcobalamin; 2-Oxoglutarate; D-alanine; L-alanine; L-alanyl-L-aspartate; L-alanyl-L-glutamine; L-alanyl-L-glutamate; L-alanylglycine; L-alanyl-L-histidine; L-alanyl-L-leucine; L-alanyl-L-threonine; Allantoin; 7-Amino Nitrozepam; L-arabinose; Arbutin; L-arginine; L-aspartate; (R)-3-hydroxybutyrate; Butyrate; butanesulfonate; calcium(2+); Cob(I)alamin; Cob(II)alamin; Cadmium; L-cysteinylglycine; Chloramphenicol; Choline; Citrate; Chloride; Carbon dioxide; Co2+; cytosine; Cu2+; Cyanate; Clonazepam; ethanesulfonate; Ethanol; Fe2+; Fe3+; D-Fructose; Fumarate; D-Galactonate; galactitol; D-Glucosamine; glycolaldehyde; D-glucose; L-glutamate; Glycine; Glycyl-L-asparagine; Glycyl-L-aspartate; glycine betaine; Gly-Cys; Glycyl-L-glutamine; Glycyl-L-glutamate; Glycylleucine; Glycyl-L-methionine; Glycylphenylalanine; Glycylproline; Glycyl-L-tyrosine; proton; Water; Hexadecanoate (n-C16:0); hexanesulfonate; Hg2+; L-histidine; Hypoxanthine; L-isoleucine; Isethionic acid; potassium; D-lactate; L-lactate; L-leucine; L-lysine; L-malate; Maltose; D-Mannose; D-Methionine; L-methionine; L-methionyl-L-alanine; L-methionine-R-sulfoxide; L-Methionine Sulfoxide; magnesium; Mn2+; D-Mannitol; 3-(n-Morpholino)Propanesulfonic Acid; Menaquinone 7; methanesulfonate; Sodium; Nitrosochloramphenicol; Ammonium; Nitrite; Nitrate; Nitrazepam, Benzalin, Neozepam; O2; octadecanoate (n-C18:0); Ornithine; oxalate(2-); Lead; L-phenylalanine; Protoheme; hydrogenphosphate; Diphosphate; L-proline; Salicin; D-glucitol; D-serine; L-serine; sulfate; Spermidine; Succinate; Sucrose; sulfoacetate; Taurine; Thiamin; Trehalose; L-tryptophan; thiosulfate(2-); tetradecanoate (n-C14:0); L-tyrosine; uracil; L-valine; Xanthine; Zinc.

Boundary reactions, cytosol, both ways: Produced biomass.

Genes: HMPREF0014_RS20155, HMPREF0014_RS16690, HMPREF0014_RS12910, HMPREF0014_RS07130, HMPREF0014_RS21085, HMPREF0014_RS10530, HMPREF0014_RS21090, HMPREF0014_RS07255, HMPREF0014_RS20505, HMPREF0014_RS24225, HMPREF0014_RS07065, HMPREF0014_RS23435, HMPREF0014_RS22660, HMPREF0014_RS07075, HMPREF0014_RS11040, HMPREF0014_RS20840, HMPREF0014_RS13945, HMPREF0014_RS21075, HMPREF0014_RS07135, HMPREF0014_RS23055, HMPREF0014_RS17790, HMPREF0014_RS22185, HMPREF0014_RS19005, HMPREF0014_RS19060, HMPREF0014_RS23005, HMPREF0014_RS22220, HMPREF0014_RS22245, HMPREF0014_RS21925, HMPREF0014_RS07380, HMPREF0014_RS17780, HMPREF0014_RS09195, HMPREF0014_RS22250, HMPREF0014_RS08705, HMPREF0014_RS21025, HMPREF0014_RS18985, HMPREF0014_RS18640, HMPREF0014_RS11230, HMPREF0014_RS23475, HMPREF0014_RS15130, HMPREF0014_RS19500, HMPREF0014_RS18935, HMPREF0014_RS19275, HMPREF0014_RS18960, HMPREF0014_RS18950, HMPREF0014_RS17425, HMPREF0014_RS19070, HMPREF0014_RS19280, HMPREF0014_RS17785, HMPREF0014_RS19045, HMPREF0014_RS15530, HMPREF0014_RS19035, HMPREF0014_RS19485, HMPREF0014_RS18635, HMPREF0014_RS18955, HMPREF0014_RS18990, HMPREF0014_RS19055, HMPREF0014_RS07385, HMPREF0014_RS19000, HMPREF0014_RS15845, HMPREF0014_RS23325, HMPREF0014_RS17485, HMPREF0014_RS08090, HMPREF0014_RS14605, HMPREF0014_RS07155, HMPREF0014_RS18970, HMPREF0014_RS23010, HMPREF0014_RS19715, HMPREF0014_RS06970, HMPREF0014_RS19065, HMPREF0014_RS17405, HMPREF0014_RS21310, HMPREF0014_RS22735, HMPREF0014_RS18975, HMPREF0014_RS19010, HMPREF0014_RS19040, HMPREF0014_RS18980, HMPREF0014_RS22275, HMPREF0014_RS21095, HMPREF0014_RS19050, HMPREF0014_RS18340, HMPREF0014_RS20990, HMPREF0014_RS14610, HMPREF0014_RS17420, HMPREF0014_RS19030, HMPREF0014_RS19025, HMPREF0014_RS22650, HMPREF0014_RS17280, HMPREF0014_RS18995, HMPREF0014_RS23855, HMPREF0014_RS19020, HMPREF0014_RS22225, HMPREF0014_RS19015, HMPREF0014_RS18945, HMPREF0014_RS14600, HMPREF0014_RS23850, HMPREF0014_RS23845, HMPREF0014_RS23840, HMPREF0014_RS23835, HMPREF0014_RS15615, HMPREF0014_RS18940, HMPREF0014_RS23600, HMPREF0014_RS18500, HMPREF0014_RS16315, HMPREF0014_RS19490, HMPREF0014_RS21100, HMPREF0014_RS17355